Cardiolipin Biosynthesis CL(22:5(4Z,7Z,10Z,13Z,16Z)/16:0/20:2(11Z,14Z)/22:6(4Z,7Z,10Z,13Z,16Z,19Z)) (SMP0233937, PW235682)

Organism: Homo sapiens
Category: Metabolite Pathway / Metabolic

Description:
Cardiolipin (CL) is an important component of the inner mitochondrial membrane where it constitutes about 20% of the total lipid composition. It is essential for the optimal function of numerous enzymes that are involved in mitochondrial energy metabolism (Wikipedia). Cardiolipin biosynthesis occurs mainly in the mitochondria, but there also exists an alternative synthesis route for CDP-diacylglycerol that takes place in the endoplasmic reticulum. This second route may supplement this pathway. All membrane-localized enzymes are coloured dark green in the image. First, dihydroxyacetone phosphate (or glycerone phosphate) from glycolysis is used by the cytosolic enzyme glycerol-3-phosphate dehydrogenase [NAD(+)] to synthesize sn-glycerol 3-phosphate. Second, the mitochondrial outer membrane enzyme glycerol-3-phosphate acyltransferase esterifies an acyl-group to the sn-1 position of sn-glycerol 3-phosphate to form 1-acyl-sn-glycerol 3-phosphate (lysophosphatidic acid or LPA). Third, the enzyme 1-acyl-sn-glycerol-3-phosphate acyltransferase converts LPA into phosphatidic acid (PA or 1,2-diacyl-sn-glycerol 3-phosphate) by esterifying an acyl-group to the sn-2 position of the glycerol backbone. PA is then transferred to the inner mitochondrial membrane to continue cardiolipin synthesis. Fourth, magnesium-dependent phosphatidate cytidylyltransferase catalyzes the conversion of PA into CDP-diacylglycerol. Fifth, CDP-diacylglycerol--glycerol-3-phosphate 3-phosphatidyltransferase synthesizes phosphatidylglycerophosphate (PGP). Sixth, phosphatidylglycerophosphatase and protein-tyrosine phosphatase dephosphorylates PGP to form phosphatidylglycerol (PG). Last, cardiolipin synthase catalyzes the synthesis of cardiolipin by transferring a phosphatidyl group from a second CDP-diacylglycerol to PG. It requires a divalent metal cation cofactor.

Reactions among these elements:
1. Cytidine triphosphate + PA(22:5(4Z,7Z,10Z,13Z,16Z)/16:0) => Pyrophosphate + CDP-DG(22:5(4Z,7Z,10Z,13Z,16Z)/16:0); catalysed by Phosphatidate cytidylyltransferase 2 (CDS2)
2. Dihydroxyacetone phosphate + NADH => Glycerol 3-phosphate + NAD; catalysed by Glycerol-3-phosphate dehydrogenase [NAD(+)], cytoplasmic (GPD1)
3. CDP-DG(22:5(4Z,7Z,10Z,13Z,16Z)/16:0) + Glycerol 3-phosphate => PGP(22:5(4Z,7Z,10Z,13Z,16Z)/16:0) + Cytidine monophosphate; catalysed by CDP-diacylglycerol--glycerol-3-phosphate 3-phosphatidyltransferase, mitochondrial (PGS1)
4. Osbondoyl-CoA + Glycerol 3-phosphate => Coenzyme A + LysoPA(22:5(4Z,7Z,10Z,13Z,16Z)/0:0); catalysed by Glycerol-3-phosphate acyltransferase (GPAM)

Proteins:
Glycerol-3-phosphate dehydrogenase [NAD(+)], cytoplasmic (GPD1, P21695); 1-Acyl-sn-glycerol-3-phosphate acyltransferase epsilon (AGPAT5, Q9NUQ2); Phosphatidate cytidylyltransferase 2 (CDS2, O95674); CDP-diacylglycerol--glycerol-3-phosphate 3-phosphatidyltransferase, mitochondrial (PGS1, Q32NB8); Phosphatidylglycerophosphatase and protein-tyrosine phosphatase 1 (PTPMT1, Q8WUK0); Cardiolipin synthase (CRLS1, Q9UJA2); Glycerol-3-phosphate acyltransferase

Genes in the diagram:
GPAM

Metabolites:
CDP-DG(22:5(4Z,7Z,10Z,13Z,16Z)/16:0); Coenzyme A; Cytidine monophosphate; Cytidine triphosphate; Dihydroxyacetone phosphate; Glycerol 3-phosphate; Hydrogen Ion; LysoPA(22:5(4Z,7Z,10Z,13Z,16Z)/0:0); NAD; NADH; Osbondoyl-CoA; PA(22:5(4Z,7Z,10Z,13Z,16Z)/16:0); PG(16:0/16:0); PGP(22:5(4Z,7Z,10Z,13Z,16Z)/16:0); Phosphate; Pyrophosphate; Water

References:
PMID 16678169, PMID 21173190, PMID 22409430, PMID 18238778, PMID 24549054, PMID 7772607, PMID 14702039, PMID 17974005